Pathway: Benzoate degradation - Aeromonas sp. ASNIH5
KEGG pathway aes00362
Organism: Aeromonas sp. ASNIH5 (Prokaryotes > Bacteria > other Gammaproteobacteria > Aeromonas)
Genes are placed on KEGG's reference pathway by orthology. The organism may not use every step.
Only part of this genome's gene assignments is listed here.
Class: Metabolism > Xenobiotics biodegradation and metabolism

## Reactions
* Cyclohexane-1-carboxylate => trans-4-Hydroxycyclohexanecarboxylate. Cyclohexane-1-carboxylate + 2 Reduced ferredoxin + Oxygen + 2 H+ <=> trans-4-Hydroxycyclohexanecarboxylate + 2 Oxidized ferredoxin + H2O (R13327, EC 1.14.15.40). Catalysed by ferredoxin, 2Fe-2S: fdx (C2U30_01210).
* 3-Oxoadipyl-CoA => Succinyl-CoA + Acetyl-CoA. Succinyl-CoA + Acetyl-CoA <=> CoA + 3-Oxoadipyl-CoA (R00829, EC 2.3.1.16). Catalysed by acetyl-CoA acyltransferase: C2U30_15000.
* 2-Carboxy-2,5-dihydro-5-oxofuran-2-acetate <=> 2-Oxo-2,3-dihydrofuran-5-acetate. 2-Carboxy-2,5-dihydro-5-oxofuran-2-acetate <=> 2-Oxo-2,3-dihydrofuran-5-acetate + CO2 (R03470, EC 4.1.1.44). Catalysed by 4-carboxymuconolactone decarboxylase: C2U30_10795.
* 3-Hydroxypimeloyl-CoA => 3-Oxopimeloyl-CoA. 3-Hydroxypimeloyl-CoA + NAD+ <=> 3-Oxopimeloyl-CoA + NADH + H+ (R05305, EC 1.1.1.35). Catalysed by 3-hydroxyacyl-CoA dehydrogenase / enoyl-CoA hydratase / 3-hydroxybutyryl-CoA epimerase: fadJ (C2U30_03325); 3-hydroxyacyl-CoA dehydrogenase / enoyl-CoA hydratase / 3-hydroxybutyryl-CoA epimerase / enoyl-CoA isomerase: fadB (C2U30_15005).
* 3-Oxopimeloyl-CoA => Glutaryl-CoA. 3-Oxopimeloyl-CoA + CoA <=> Glutaryl-CoA + Acetyl-CoA (R05586, EC 2.3.1.16). Catalysed by acetyl-CoA acyltransferase: C2U30_15000.
* Crotonoyl-CoA => (S)-3-Hydroxybutanoyl-CoA. (S)-3-Hydroxybutanoyl-CoA <=> Crotonoyl-CoA + H2O (R03026, EC 4.2.1.17). Catalysed by 3-hydroxyacyl-CoA dehydrogenase / enoyl-CoA hydratase / 3-hydroxybutyryl-CoA epimerase: fadJ; 3-hydroxyacyl-CoA dehydrogenase / enoyl-CoA hydratase / 3-hydroxybutyryl-CoA epimerase / enoyl-CoA isomerase: fadB.
* Acetoacetyl-CoA => Acetyl-CoA. 2 Acetyl-CoA <=> CoA + Acetoacetyl-CoA (R00238, EC 2.3.1.16, 2.3.1.9). Catalysed by acetyl-CoA C-acetyltransferase: C2U30_03390, C2U30_14280; acetyl-CoA acyltransferase: C2U30_15000.
